Pyruvate metabolism in Sphingomonas paucimobilis HER1398
Subsystem of AGORA 1.03 Sphingomonas paucimobilis HER1398, a genome-scale metabolic model of Sphingomonas paucimobilis HER1398. It holds 14 reactions and 16 genes.

1. aldehyde dehydrogenase (aminoacetaldehyde, nad[c]) (AACGLYDH)
   Aminoacetaldehyde + H2O + NAD+ <=> Glycine + 2 H+ + NADH  (cytosol)
   Genes: g.210585.CDS.4321 or g.210585.CDS.413 or g.210585.CDS.4145

2. acetaldehyde dehydrogenase (acetylating) (ACALD), EC 1.2.1.10
   acetaldehyde + CoA + NAD+ <=> Acetyl-CoA + H+ + NADH  (cytosol)

3. Acetyl-CoA:carbon-dioxide ligase (ADP-forming) (ACCOACL)
   Acetyl-CoA + Carboxybiotin-carboxyl-carrier protein => Holocarboxylase (biotin covalent bound to Lys residue of apoC) + Malonyl-CoA  (cytosol)
   Genes: g.210585.CDS.425 and g.210585.CDS.2893

4. acylphosphatase (2) (ACYP_2), EC 3.6.1.7
   Acetyl phosphate + H2O => acetate + H+ + phosphate  (cytosol)
   Genes: g.210585.CDS.654

5. 2-Oxogluterate synthase (AKGS)
   CO2 + NADH + Succinyl-CoA => 2-Oxoglutarate + CoA + NAD+  (cytosol)
   Genes: g.210585.CDS.1683 or g.210585.CDS.3263 or g.210585.CDS.1527

6. alcohol dehydrogenase (glycerol) (ALCD19), EC 1.1.1.21, 1.1.1.72
   D-Glyceraldehyde + H+ + NADH <=> Glycerol + NAD+  (cytosol)
   Genes: g.210585.CDS.2732

7. Hydroxyacylglutathione Hydrolase (GLYOX), EC 3.1.2.6
   H2O + (R)-S-lactoylglutathionate(1-) => Reduced glutathione + H+ + (R)-lactate  (cytosol)
   Genes: g.210585.CDS.61

8. D-Lactate dehydrogenase irreversible (D_LACD)
   2 Ferricytochrome c + (R)-lactate => 2 Ferrocytochrome C + 2 H+ + pyruvate  (cytosol)
   Genes: g.210585.CDS.1086

9. D-Lactate Dehydrogenase (LDH_D), EC 1.1.1.28
   (R)-lactate + NAD+ <=> H+ + NADH + pyruvate  (cytosol)
   Genes: g.210585.CDS.1086 or g.210585.CDS.1086

10. D-lactate dehydrogenase (LDH_D2)
   (R)-lactate + Ubiquinone-8 => pyruvate + Ubiquinol-8  (cytosol)
   Genes: g.210585.CDS.1086

11. Lactaldehyde Dehydrogenase (LCADi), EC 1.2.1.22
   H2O + (S)-lactaldehyde + NAD+ => 2 H+ + (S)-lactate + NADH  (cytosol)
   Genes: g.210585.CDS.3538

12. Malic Enzyme (NADP) (ME2), EC 1.1.1.40
   (S)-malate(2-) + NADP+ => CO2 + NADPH + pyruvate  (cytosol)
   Genes: g.210585.CDS.921

13. Methylglyoxal Synthase (MGSA), EC 4.2.3.3
   Dihydroxyacetone phosphate => methylglyoxal + phosphate  (cytosol)
   Genes: g.210585.CDS.2831

14. phosphoenolpyruvate carboxylase (PPC), EC 4.1.1.31
   CO2 + H2O + Phosphoenolpyruvate => H+ + Oxaloacetate + phosphate  (cytosol)
   Genes: g.210585.CDS.1884